One subsystem of The Consensus Genome-Scale Metabolic Model of Yeast (ankueken/concordant_complexes), a genome-scale metabolic model of Saccharomyces cerevisiae S288C: 331 reactions and 29 genes (part 3 of 3).

204. glycerol-3-phosphate acyltransferase (18:1), lipid particle
   glycerol 3-phosphate [lipid particle] + 2 H+ [endoplasmic reticulum membrane] + oleoyl-CoA [lipid particle] → CoA [lipid particle] + 1-acyl-sn-glycerol 3-phosphate (18:1) [lipid particle]
   Genes: GPT2
   Note: NOTES: model.S(1281,1011) curated (PR #222)

205. 1-acyl-sn-glycerol-3-phosphate acyltransferase (1-18:1, 2-18:1), lipid particle
   oleoyl-CoA + 1-acyl-sn-glycerol 3-phosphate (18:1) → CoA + phosphatidate (1-18:1, 2-18:1)  (lipid particle)
   Genes: SLC1 or TGL4 or TGL5

206. dihydroxyacetone phosphate acyltransferase (16:0), lipid particle
   dihydroxyacetone phosphate + 2 H+ + palmitoyl-CoA → CoA + acylglycerone phosphate (16:0)  (lipid particle)
   Genes: GPT2
   Note: NOTES: model.S(605,1012) curated (PR #222)

207. dihydroxyacetone phosphate acyltransferase (16:1), lipid particle
   dihydroxyacetone phosphate + 2 H+ + palmitoleoyl-CoA(4-) → CoA + acylglycerone phosphate (16:1)  (lipid particle)
   Genes: GPT2
   Note: NOTES: model.S(605,1013) curated (PR #222)

208. dihydroxyacetone phosphate acyltransferase (18:0), lipid particle
   dihydroxyacetone phosphate + 2 H+ + stearoyl-CoA → CoA + acylglycerone phosphate (18:0)  (lipid particle)
   Genes: GPT2
   Note: NOTES: model.S(605,1014) curated (PR #222)

209. dihydroxyacetone phosphate acyltransferase (18:1), lipid particle
   dihydroxyacetone phosphate + 2 H+ + oleoyl-CoA → CoA + acylglycerone phosphate (18:1)  (lipid particle)
   Genes: GPT2
   Note: NOTES: model.S(605,1015) curated (PR #222)

210. DGPP phosphatase (1-16:0, 2-16:1), vacuolar membrane
   H2O + 1,2-diacylglycerol 3-diphosphate (1-16:0, 2-16:1) → phosphatidate (1-16:0, 2-16:1) + phosphate + 2 H+  (vacuolar membrane)
   Genes: DPP1
   Note: NOTES: model.S(1658,1898) curated (PR #222)

211. PA phosphatase (1-16:0, 2-16:1), vacuolar membrane
   phosphatidate (1-16:0, 2-16:1) + H2O → phosphate + diglyceride (1-16:0, 2-16:1) + 2 H+  (vacuolar membrane)
   Genes: DPP1
   Note: NOTES: model.S(1658,1044) curated (PR #222)

212. DGPP phosphatase (1-16:1, 2-16:1), vacuolar membrane
   H2O + 1,2-diacylglycerol 3-diphosphate (1-16:1, 2-16:1) → phosphate + phosphatidate (1-16:1, 2-16:1) + 2 H+  (vacuolar membrane)
   Genes: DPP1
   Note: NOTES: model.S(1658,1899) curated (PR #222)

213. PA phosphatase (1-16:1, 2-16:1), vacuolar membrane
   H2O + phosphatidate (1-16:1, 2-16:1) → phosphate + diglyceride (1-16:1, 2-16:1) + 2 H+  (vacuolar membrane)
   Genes: DPP1
   Note: NOTES: model.S(1658,1046) curated (PR #222)

214. DGPP phosphatase (1-18:0, 2-16:1), vacuolar membrane
   H2O + 1,2-diacylglycerol 3-diphosphate (1-18:0, 2-16:1) → phosphate + phosphatidate (1-18:0, 2-16:1) + 2 H+  (vacuolar membrane)
   Genes: DPP1
   Note: NOTES: model.S(1658,1900) curated (PR #222)

215. PA phosphatase (1-18:0, 2-16:1), vacuolar membrane
   H2O + phosphatidate (1-18:0, 2-16:1) → phosphate + diglyceride (1-18:0, 2-16:1) + 2 H+  (vacuolar membrane)
   Genes: DPP1
   Note: NOTES: model.S(1658,1048) curated (PR #222)

216. DGPP phosphatase (1-18:1, 2-16:1), vacuolar membrane
   H2O + 1,2-diacylglycerol 3-diphosphate (1-18:1, 2-16:1) → phosphate + phosphatidate (1-18:1, 2-16:1) + 2 H+  (vacuolar membrane)
   Genes: DPP1
   Note: NOTES: model.S(1658,1901) curated (PR #222)

217. PA phosphatase (1-18:1, 2-16:1), vacuolar membrane
   H2O + phosphatidate (1-18:1, 2-16:1) → phosphate + diglyceride (1-18:1, 2-16:1) + 2 H+  (vacuolar membrane)
   Genes: DPP1
   Note: NOTES: model.S(1658,1050) curated (PR #222)

218. DGPP phosphatase (1-16:0, 2-18:1), vacuolar membrane
   H2O + 1,2-diacylglycerol 3-diphosphate (1-16:0, 2-18:1) → phosphate + phosphatidate (1-16:0, 2-18:1) + 2 H+  (vacuolar membrane)
   Genes: DPP1
   Note: NOTES: model.S(1658,1902) curated (PR #222)

219. PA phosphatase (1-16:0, 2-18:1), vacuolar membrane
   H2O + phosphatidate (1-16:0, 2-18:1) → phosphate + diglyceride (1-16:0, 2-18:1) + 2 H+  (vacuolar membrane)
   Genes: DPP1
   Note: NOTES: model.S(1658,1045) curated (PR #222)

220. DGPP phosphatase (1-16:1, 2-18:1), vacuolar membrane
   H2O + 1,2-diacylglycerol 3-diphosphate (1-16:1, 2-18:1) → phosphate + phosphatidate (1-16:1, 2-18:1) + 2 H+  (vacuolar membrane)
   Genes: DPP1
   Note: NOTES: model.S(1658,1903) curated (PR #222)

221. PA phosphatase (1-16:1, 2-18:1), vacuolar membrane
   H2O + phosphatidate (1-16:1, 2-18:1) → phosphate + diglyceride (1-16:1, 2-18:1) + 2 H+  (vacuolar membrane)
   Genes: DPP1
   Note: NOTES: model.S(1658,1047) curated (PR #222)

222. DGPP phosphatase (1-18:0, 2-18:1), vacuolar membrane
   H2O + 1,2-diacylglycerol 3-diphosphate (1-18:0, 2-18:1) → phosphate + phosphatidate (1-18:0, 2-18:1) + 2 H+  (vacuolar membrane)
   Genes: DPP1
   Note: NOTES: model.S(1658,1904) curated (PR #222)

223. PA phosphatase (1-18:0, 2-18:1), vacuolar membrane
   H2O + phosphatidate (1-18:0, 2-18:1) → phosphate + diglyceride (1-18:0, 2-18:1) + 2 H+  (vacuolar membrane)
   Genes: DPP1
   Note: NOTES: model.S(1658,1049) curated (PR #222)

224. DGPP phosphatase (1-18:1, 2-18:1), vacuolar membrane
   H2O + 1,2-diacylglycerol 3-diphosphate (1-18:1, 2-18:1) → phosphate + phosphatidate (1-18:1, 2-18:1) + 2 H+  (vacuolar membrane)
   Genes: DPP1
   Note: NOTES: model.S(1658,1905) curated (PR #222)

225. PA phosphatase (1-18:1, 2-18:1), vacuolar membrane
   H2O + phosphatidate (1-18:1, 2-18:1) → phosphate + diglyceride (1-18:1, 2-18:1) + 2 H+  (vacuolar membrane)
   Genes: DPP1
   Note: NOTES: model.S(1658,1051) curated (PR #222)

226. lysoPA phosphatase (16:0), vacuolar membrane
   H2O + 1-acyl-sn-glycerol 3-phosphate (16:0) → phosphate + 2 H+ + 1-monoglyceride (16:0)  (vacuolar membrane)
   Genes: DPP1
   Note: NOTES: model.S(1658,1918) curated (PR #222)

227. lysoPA phosphatase (16:1), vacuolar membrane
   H2O + 1-acyl-sn-glycerol 3-phosphate (16:1) → phosphate + 2 H+ + 1-monoglyceride (16:1)  (vacuolar membrane)
   Genes: DPP1
   Note: NOTES: model.S(1658,1919) curated (PR #222)

228. lysoPA phosphatase (18:0), vacuolar membrane
   H2O + 1-acyl-sn-glycerol 3-phosphate (18:0) → phosphate + 2 H+ + 1-monoglyceride (18:0)  (vacuolar membrane)
   Genes: DPP1
   Note: NOTES: model.S(1658,1920) curated (PR #222)

229. lysoPA phosphatase (18:1), vacuolar membrane
   H2O + 1-acyl-sn-glycerol 3-phosphate (18:1) → phosphate + 2 H+ + 1-monoglyceride (18:1)  (vacuolar membrane)
   Genes: DPP1
   Note: NOTES: model.S(1658,1921) curated (PR #222)

230. DAG lipase (1-16:0, 2-18:1), mitochondrion
   H2O + diglyceride (1-16:0, 2-18:1) → H+ + 1-monoglyceride (16:0) + oleate  (mitochondrion)
   Genes: TGL2

231. DAG lipase (1-16:1, 2-18:1), mitochondrion
   H2O + diglyceride (1-16:1, 2-18:1) → H+ + oleate + 1-monoglyceride (16:1)  (mitochondrion)
   Genes: TGL2

232. DAG lipase (1-18:0, 2-18:1), mitochondrion
   H2O + diglyceride (1-18:0, 2-18:1) → H+ + oleate + 1-monoglyceride (18:0)  (mitochondrion)
   Genes: TGL2

233. DAG lipase (1-18:1, 2-18:1), mitochondrion
   H2O + diglyceride (1-18:1, 2-18:1) → H+ + oleate + 1-monoglyceride (18:1)  (mitochondrion)
   Genes: TGL2

234. PC phospholipase A2 (1-16:0, 2-16:1), lipid particle
   H2O + phosphatidylcholine (1-16:0, 2-16:1) → H+ + palmitoleate + 1-acylglycerophosphocholine (16:0)  (lipid particle)
   Genes: TGL4

235. PC phospholipase A2 (1-16:1, 2-16:1), lipid particle
   H2O + phosphatidylcholine (1-16:1, 2-16:1) → H+ + palmitoleate + 1-acylglycerophosphocholine (16:1)  (lipid particle)
   Genes: TGL4

236. PC phospholipase A2 (1-18:0, 2-16:1), lipid particle
   H2O + phosphatidylcholine (1-18:0, 2-16:1) → H+ + palmitoleate + 1-acylglycerophosphocholine (18:0)  (lipid particle)
   Genes: TGL4

237. PC phospholipase A2 (1-18:1, 2-16:1), lipid particle
   H2O + phosphatidylcholine (1-18:1, 2-16:1) → H+ + palmitoleate + 1-acylglycerophosphocholine (18:1)  (lipid particle)
   Genes: TGL4

238. PC phospholipase A2 (1-16:0, 2-18:1), lipid particle
   H2O + phosphatidylcholine (1-16:0, 2-18:1) → H+ + oleate + 1-acylglycerophosphocholine (16:0)  (lipid particle)
   Genes: TGL4

239. PC phospholipase A2 (1-16:1, 2-18:1), lipid particle
   H2O + phosphatidylcholine (1-16:1, 2-18:1) → H+ + oleate + 1-acylglycerophosphocholine (16:1)  (lipid particle)
   Genes: TGL4

240. PC phospholipase A2 (1-18:0, 2-18:1), lipid particle
   H2O + phosphatidylcholine (1-18:0, 2-18:1) → H+ + oleate + 1-acylglycerophosphocholine (18:0)  (lipid particle)
   Genes: TGL4

241. PC phospholipase A2 (1-18:1, 2-18:1), lipid particle
   H2O + phosphatidylcholine (1-18:1, 2-18:1) → H+ + oleate + 1-acylglycerophosphocholine (18:1)  (lipid particle)
   Genes: TGL4

242. PE phospholipase A2 (1-16:0, 2-16:1), lipid particle
   H2O + phosphatidylethanolamine (1-16:0, 2-16:1) → H+ + palmitoleate + 1-acylglycerophosphoethanolamine (16:0)  (lipid particle)
   Genes: TGL4

243. lysoPE (1-16:0) oleoyl-CoA acyltransferase, lipid particle
   oleoyl-CoA + 1-acylglycerophosphoethanolamine (16:0) → CoA + phosphatidylethanolamine (1-16:0, 2-18:1)  (lipid particle)
   Genes: TGL3

244. PE phospholipase A2 (1-16:0, 2-18:1), lipid particle
   H2O + phosphatidylethanolamine (1-16:0, 2-18:1) → H+ + oleate + 1-acylglycerophosphoethanolamine (16:0)  (lipid particle)
   Genes: TGL4

245. PE phospholipase A2 (1-16:1, 2-16:1), lipid particle
   H2O + phosphatidylethanolamine (1-16:1, 2-16:1) → H+ + palmitoleate + 1-acylglycerophosphoethanolamine (16:1)  (lipid particle)
   Genes: TGL4

246. lysoPE (1-16:1) oleoyl-CoA acyltransferase, lipid particle
   oleoyl-CoA + 1-acylglycerophosphoethanolamine (16:1) → CoA + phosphatidylethanolamine (1-16:1, 2-18:1)  (lipid particle)
   Genes: TGL3

247. PE phospholipase A2 (1-16:1, 2-18:1), lipid particle
   H2O + phosphatidylethanolamine (1-16:1, 2-18:1) → H+ + oleate + 1-acylglycerophosphoethanolamine (16:1)  (lipid particle)
   Genes: TGL4

248. PE phospholipase A2 (1-18:0, 2-16:1), lipid particle
   H2O + phosphatidylethanolamine (1-18:0, 2-16:1) → H+ + palmitoleate + 1-acylglycerophosphoethanolamine (18:0)  (lipid particle)
   Genes: TGL4

249. lysoPE (1-18:0) oleoyl-CoA acyltransferase, lipid particle
   oleoyl-CoA + 1-acylglycerophosphoethanolamine (18:0) → CoA + phosphatidylethanolamine (1-18:0, 2-18:1)  (lipid particle)
   Genes: TGL3

250. PE phospholipase A2 (1-18:0, 2-18:1), lipid particle
   H2O + phosphatidylethanolamine (1-18:0, 2-18:1) → H+ + oleate + 1-acylglycerophosphoethanolamine (18:0)  (lipid particle)
   Genes: TGL4

251. PE phospholipase A2 (1-18:1, 2-16:1), lipid particle
   H2O + phosphatidylethanolamine (1-18:1, 2-16:1) → H+ + palmitoleate + 1-acylglycerophosphoethanolamine (18:1)  (lipid particle)
   Genes: TGL4

252. lysoPE (1-18:1) oleoyl-CoA acyltransferase, lipid particle
   oleoyl-CoA + 1-acylglycerophosphoethanolamine (18:1) → CoA + phosphatidylethanolamine (1-18:1, 2-18:1)  (lipid particle)
   Genes: TGL3

253. PE phospholipase A2 (1-18:1, 2-18:1), lipid particle
   H2O + phosphatidylethanolamine (1-18:1, 2-18:1) → H+ + oleate + 1-acylglycerophosphoethanolamine (18:1)  (lipid particle)
   Genes: TGL4

254. glycerol kinase
   ATP + glycerol → ADP + glycerol 3-phosphate + H+  (cytoplasm)
   Genes: GUT1

255. glycerol-3-phosphatase
   glycerol 3-phosphate + H2O → glycerol + phosphate  (cytoplasm)
   Genes: GPP2 or GPP1

256. diacylglycerol acyltransferase (1-16:0, 2-16:1, 3-16:0), lipid particle
   palmitoyl-CoA + diglyceride (1-16:0, 2-16:1) → CoA + triglyceride (1-16:0, 2-16:1, 3-16:0)  (lipid particle)
   Genes: DGA1

257. TAG lipase (1-16:0, 2-16:1, 3-16:0), lipid particle
   triglyceride (1-16:0, 2-16:1, 3-16:0) + H2O → H+ + palmitate + diglyceride (1-16:0, 2-16:1)  (lipid particle)
   Genes: LDH1 or TGL4 or TGL3 or TGL5 or ATG15

258. diacylglycerol acyltransferase (1-16:0, 2-16:1, 3-16:1), lipid particle
   palmitoleoyl-CoA(4-) + diglyceride (1-16:0, 2-16:1) → CoA + triglyceride (1-16:0, 2-16:1, 3-16:1)  (lipid particle)
   Genes: DGA1

259. TAG lipase (1-16:0, 2-16:1, 3-16:1), lipid particle
   triglyceride (1-16:0, 2-16:1, 3-16:1) + H2O → H+ + palmitoleate + diglyceride (1-16:0, 2-16:1)  (lipid particle)
   Genes: LDH1 or TGL4 or TGL3 or TGL5

260. diacylglycerol acyltransferase (1-16:0, 2-16:1, 3-18:0), lipid particle
   stearoyl-CoA + diglyceride (1-16:0, 2-16:1) → CoA + triglyceride (1-16:0, 2-16:1, 3-18:0)  (lipid particle)
   Genes: DGA1

261. TAG lipase (1-16:0, 2-16:1, 3-18:0), lipid particle
   triglyceride (1-16:0, 2-16:1, 3-18:0) + H2O → H+ + stearate + diglyceride (1-16:0, 2-16:1)  (lipid particle)
   Genes: LDH1 or TGL4 or TGL3 or TGL5

262. diacylglycerol acyltransferase (1-16:0, 2-16:1, 3-18:1), lipid particle
   oleoyl-CoA + diglyceride (1-16:0, 2-16:1) → CoA + triglyceride (1-16:0, 2-16:1, 3-18:1)  (lipid particle)
   Genes: DGA1

263. TAG lipase (1-16:0, 2-16:1, 3-18:1), lipid particle
   triglyceride (1-16:0, 2-16:1, 3-18:1) + H2O → H+ + oleate + diglyceride (1-16:0, 2-16:1)  (lipid particle)
   Genes: LDH1 or TGL4 or TGL3 or TGL5

264. DAG lipase (1-16:0, 2-16:1), lipid particle
   diglyceride (1-16:0, 2-16:1) + H2O → H+ + palmitoleate + 1-monoglyceride (16:0)  (lipid particle)
   Genes: TGL3

265. MAG lipase (1-16:0), lipid particle
   H2O + 1-monoglyceride (16:0) → H+ + palmitate + glycerol  (lipid particle)
   Genes: YJU3

266. diacylglycerol acyltransferase (1-16:0, 2-18:1, 3-16:0), lipid particle
   palmitoyl-CoA + diglyceride (1-16:0, 2-18:1) → CoA + triglyceride (1-16:0, 2-18:1, 3-16:0)  (lipid particle)
   Genes: DGA1

267. TAG lipase (1-16:0, 2-18:1, 3-16:0), lipid particle
   triglyceride (1-16:0, 2-18:1, 3-16:0) + H2O → H+ + palmitate + diglyceride (1-16:0, 2-18:1)  (lipid particle)
   Genes: LDH1 or TGL4 or TGL3 or TGL5

268. diacylglycerol acyltransferase (1-16:0, 2-18:1, 3-16:1), lipid particle
   palmitoleoyl-CoA(4-) + diglyceride (1-16:0, 2-18:1) → CoA + triglyceride (1-16:0, 2-18:1, 3-16:1)  (lipid particle)
   Genes: DGA1

269. TAG lipase (1-16:0, 2-18:1, 3-16:1), lipid particle
   triglyceride (1-16:0, 2-18:1, 3-16:1) + H2O → H+ + palmitoleate + diglyceride (1-16:0, 2-18:1)  (lipid particle)
   Genes: LDH1 or TGL4 or TGL3 or TGL5

270. diacylglycerol acyltransferase (1-16:0, 2-18:1, 3-18:0), lipid particle
   stearoyl-CoA + diglyceride (1-16:0, 2-18:1) → CoA + triglyceride (1-16:0, 2-18:1, 3-18:0)  (lipid particle)
   Genes: DGA1

271. TAG lipase (1-16:0, 2-18:1, 3-18:0), lipid particle
   triglyceride (1-16:0, 2-18:1, 3-18:0) + H2O → H+ + stearate + diglyceride (1-16:0, 2-18:1)  (lipid particle)
   Genes: LDH1 or TGL4 or TGL3 or TGL5

272. diacylglycerol acyltransferase (1-16:0, 2-18:1, 3-18:1), lipid particle
   oleoyl-CoA + diglyceride (1-16:0, 2-18:1) → CoA + triglyceride (1-16:0, 2-18:1, 3-18:1)  (lipid particle)
   Genes: DGA1

273. TAG lipase (1-16:0, 2-18:1, 3-18:1), lipid particle
   triglyceride (1-16:0, 2-18:1, 3-18:1) + H2O → H+ + oleate + diglyceride (1-16:0, 2-18:1)  (lipid particle)
   Genes: LDH1 or TGL4 or TGL3 or TGL5

274. DAG lipase (1-16:0, 2-18:1), lipid particle
   diglyceride (1-16:0, 2-18:1) + H2O → H+ + oleate + 1-monoglyceride (16:0)  (lipid particle)
   Genes: TGL3

275. diacylglycerol acyltransferase (1-16:1, 2-16:1, 3-16:0), lipid particle
   palmitoyl-CoA + diglyceride (1-16:1, 2-16:1) → CoA + triglyceride (1-16:1, 2-16:1, 3-16:0)  (lipid particle)
   Genes: DGA1

276. TAG lipase (1-16:1, 2-16:1, 3-16:0), lipid particle
   triglyceride (1-16:1, 2-16:1, 3-16:0) + H2O → H+ + palmitate + diglyceride (1-16:1, 2-16:1)  (lipid particle)
   Genes: LDH1 or TGL4 or TGL3 or TGL5

277. diacylglycerol acyltransferase (1-16:1, 2-16:1, 3-16:1), lipid particle
   palmitoleoyl-CoA(4-) + diglyceride (1-16:1, 2-16:1) → CoA + triglyceride (1-16:1, 2-16:1, 3-16:1)  (lipid particle)
   Genes: DGA1

278. TAG lipase (1-16:1, 2-16:1, 3-16:1), lipid particle
   triglyceride (1-16:1, 2-16:1, 3-16:1) + H2O → H+ + palmitoleate + diglyceride (1-16:1, 2-16:1)  (lipid particle)
   Genes: LDH1 or TGL4 or TGL3 or TGL5

279. diacylglycerol acyltransferase (1-16:1, 2-16:1, 3-18:0), lipid particle
   stearoyl-CoA + diglyceride (1-16:1, 2-16:1) → CoA + triglyceride (1-16:1, 2-16:1, 3-18:0)  (lipid particle)
   Genes: DGA1

280. TAG lipase (1-16:1, 2-16:1, 3-18:0), lipid particle
   triglyceride (1-16:1, 2-16:1, 3-18:0) + H2O → H+ + stearate + diglyceride (1-16:1, 2-16:1)  (lipid particle)
   Genes: LDH1 or TGL4 or TGL3 or TGL5

281. diacylglycerol acyltransferase (1-16:1, 2-16:1, 3-18:1), lipid particle
   oleoyl-CoA + diglyceride (1-16:1, 2-16:1) → CoA + triglyceride (1-16:1, 2-16:1, 3-18:1)  (lipid particle)
   Genes: DGA1

282. TAG lipase (1-16:1, 2-16:1, 3-18:1), lipid particle
   triglyceride (1-16:1, 2-16:1, 3-18:1) + H2O → H+ + oleate + diglyceride (1-16:1, 2-16:1)  (lipid particle)
   Genes: LDH1 or TGL4 or TGL3 or TGL5

283. DAG lipase (1-16:1, 2-16:1), lipid particle
   diglyceride (1-16:1, 2-16:1) + H2O → H+ + palmitoleate + 1-monoglyceride (16:1)  (lipid particle)
   Genes: ATG15 or TGL3

284. MAG lipase (1-16:1), lipid particle
   H2O + 1-monoglyceride (16:1) → H+ + palmitoleate + glycerol  (lipid particle)
   Genes: YJU3

285. diacylglycerol acyltransferase (1-16:1, 2-18:1, 3-16:0), lipid particle
   palmitoyl-CoA + diglyceride (1-16:1, 2-18:1) → CoA + triglyceride (1-16:1, 2-18:1, 3-16:0)  (lipid particle)
   Genes: DGA1

286. TAG lipase (1-16:1, 2-18:1, 3-16:0), lipid particle
   triglyceride (1-16:1, 2-18:1, 3-16:0) + H2O → H+ + palmitate + diglyceride (1-16:1, 2-18:1)  (lipid particle)
   Genes: LDH1 or TGL4 or TGL3 or TGL5

287. diacylglycerol acyltransferase (1-16:1, 2-18:1, 3-16:1), lipid particle
   palmitoleoyl-CoA(4-) + diglyceride (1-16:1, 2-18:1) → CoA + triglyceride (1-16:1, 2-18:1, 3-16:1)  (lipid particle)
   Genes: DGA1

288. TAG lipase (1-16:1, 2-18:1, 3-16:1), lipid particle
   triglyceride (1-16:1, 2-18:1, 3-16:1) + H2O → H+ + palmitoleate + diglyceride (1-16:1, 2-18:1)  (lipid particle)
   Genes: LDH1 or TGL4 or TGL3 or TGL5

289. diacylglycerol acyltransferase (1-16:1, 2-18:1, 3-18:0), lipid particle
   stearoyl-CoA + diglyceride (1-16:1, 2-18:1) → CoA + triglyceride (1-16:1, 2-18:1, 3-18:0)  (lipid particle)
   Genes: DGA1

290. TAG lipase (1-16:1, 2-18:1, 3-18:0), lipid particle
   triglyceride (1-16:1, 2-18:1, 3-18:0) + H2O → H+ + stearate + diglyceride (1-16:1, 2-18:1)  (lipid particle)
   Genes: LDH1 or TGL4 or TGL3 or TGL5

291. diacylglycerol acyltransferase (1-16:1, 2-18:1, 3-18:1), lipid particle
   oleoyl-CoA + diglyceride (1-16:1, 2-18:1) → CoA + triglyceride (1-16:1, 2-18:1, 3-18:1)  (lipid particle)
   Genes: DGA1

292. TAG lipase (1-16:1, 2-18:1, 3-18:1), lipid particle
   triglyceride (1-16:1, 2-18:1, 3-18:1) + H2O → H+ + oleate + diglyceride (1-16:1, 2-18:1)  (lipid particle)
   Genes: LDH1 or TGL4 or TGL3 or TGL5

293. DAG lipase (1-16:1, 2-18:1), lipid particle
   diglyceride (1-16:1, 2-18:1) + H2O → H+ + oleate + 1-monoglyceride (16:1)  (lipid particle)
   Genes: TGL3

294. diacylglycerol acyltransferase (1-18:0, 2-16:1, 3-16:0), lipid particle
   palmitoyl-CoA + diglyceride (1-18:0, 2-16:1) → CoA + triglyceride (1-18:0, 2-16:1, 3-16:0)  (lipid particle)
   Genes: DGA1

295. TAG lipase (1-18:0, 2-16:1, 3-16:0), lipid particle
   triglyceride (1-18:0, 2-16:1, 3-16:0) + H2O → H+ + palmitate + diglyceride (1-18:0, 2-16:1)  (lipid particle)
   Genes: LDH1 or TGL4 or TGL3 or TGL5

296. diacylglycerol acyltransferase (1-18:0, 2-16:1, 3-16:1), lipid particle
   palmitoleoyl-CoA(4-) + diglyceride (1-18:0, 2-16:1) → CoA + triglyceride (1-18:0, 2-16:1, 3-16:1)  (lipid particle)
   Genes: DGA1

297. TAG lipase (1-18:0, 2-16:1, 3-16:1), lipid particle
   triglyceride (1-18:0, 2-16:1, 3-16:1) + H2O → H+ + palmitoleate + diglyceride (1-18:0, 2-16:1)  (lipid particle)
   Genes: LDH1 or TGL4 or TGL3 or TGL5

298. diacylglycerol acyltransferase (1-18:0, 2-16:1, 3-18:0), lipid particle
   stearoyl-CoA + diglyceride (1-18:0, 2-16:1) → CoA + triglyceride (1-18:0, 2-16:1, 3-18:0)  (lipid particle)
   Genes: DGA1

299. TAG lipase (1-18:0, 2-16:1, 3-18:0), lipid particle
   triglyceride (1-18:0, 2-16:1, 3-18:0) + H2O → H+ + stearate + diglyceride (1-18:0, 2-16:1)  (lipid particle)
   Genes: LDH1 or TGL4 or TGL3 or TGL5

300. diacylglycerol acyltransferase (1-18:0, 2-16:1, 3-18:1), lipid particle
   oleoyl-CoA + diglyceride (1-18:0, 2-16:1) → CoA + triglyceride (1-18:0, 2-16:1, 3-18:1)  (lipid particle)
   Genes: DGA1

301. TAG lipase (1-18:0, 2-16:1, 3-18:1), lipid particle
   triglyceride (1-18:0, 2-16:1, 3-18:1) + H2O → H+ + oleate + diglyceride (1-18:0, 2-16:1)  (lipid particle)
   Genes: LDH1 or TGL4 or TGL3 or TGL5

302. DAG lipase (1-18:0, 2-16:1), lipid particle
   diglyceride (1-18:0, 2-16:1) + H2O → H+ + palmitoleate + 1-monoglyceride (18:0)  (lipid particle)
   Genes: TGL3

303. MAG lipase (1-18:0), lipid particle
   H2O + 1-monoglyceride (18:0) → H+ + stearate + glycerol  (lipid particle)
   Genes: YJU3

304. diacylglycerol acyltransferase (1-18:0, 2-18:1, 3-16:0), lipid particle
   palmitoyl-CoA + diglyceride (1-18:0, 2-18:1) → CoA + triglyceride (1-18:0, 2-18:1, 3-16:0)  (lipid particle)
   Genes: DGA1

305. TAG lipase (1-18:0, 2-18:1, 3-16:0), lipid particle
   triglyceride (1-18:0, 2-18:1, 3-16:0) + H2O → H+ + palmitate + diglyceride (1-18:0, 2-18:1)  (lipid particle)
   Genes: LDH1 or TGL4 or TGL3 or TGL5

306. diacylglycerol acyltransferase (1-18:0, 2-18:1, 3-16:1), lipid particle
   palmitoleoyl-CoA(4-) + diglyceride (1-18:0, 2-18:1) → CoA + triglyceride (1-18:0, 2-18:1, 3-16:1)  (lipid particle)
   Genes: DGA1

307. TAG lipase (1-18:0, 2-18:1, 3-16:1), lipid particle
   triglyceride (1-18:0, 2-18:1, 3-16:1) + H2O → H+ + palmitoleate + diglyceride (1-18:0, 2-18:1)  (lipid particle)
   Genes: LDH1 or TGL4 or TGL3 or TGL5

308. diacylglycerol acyltransferase (1-18:0, 2-18:1, 3-18:0), lipid particle
   stearoyl-CoA + diglyceride (1-18:0, 2-18:1) → CoA + triglyceride (1-18:0, 2-18:1, 3-18:0)  (lipid particle)
   Genes: DGA1

309. TAG lipase (1-18:0, 2-18:1, 3-18:0), lipid particle
   triglyceride (1-18:0, 2-18:1, 3-18:0) + H2O → H+ + stearate + diglyceride (1-18:0, 2-18:1)  (lipid particle)
   Genes: LDH1 or TGL4 or TGL3 or TGL5

310. diacylglycerol acyltransferase (1-18:0, 2-18:1, 3-18:1), lipid particle
   oleoyl-CoA + diglyceride (1-18:0, 2-18:1) → CoA + triglyceride (1-18:0, 2-18:1, 3-18:1)  (lipid particle)
   Genes: DGA1

311. TAG lipase (1-18:0, 2-18:1, 3-18:1), lipid particle
   triglyceride (1-18:0, 2-18:1, 3-18:1) + H2O → H+ + oleate + diglyceride (1-18:0, 2-18:1)  (lipid particle)
   Genes: LDH1 or TGL4 or TGL3 or TGL5

312. DAG lipase (1-18:0, 2-18:1), lipid particle
   diglyceride (1-18:0, 2-18:1) + H2O → H+ + oleate + 1-monoglyceride (18:0)  (lipid particle)
   Genes: TGL3

313. diacylglycerol acyltransferase (1-18:1, 2-16:1, 3-16:0), lipid particle
   palmitoyl-CoA + diglyceride (1-18:1, 2-16:1) → CoA + triglyceride (1-18:1, 2-16:1, 3-16:0)  (lipid particle)
   Genes: DGA1

314. TAG lipase (1-18:1, 2-16:1, 3-16:0), lipid particle
   triglyceride (1-18:1, 2-16:1, 3-16:0) + H2O → H+ + palmitate + diglyceride (1-18:1, 2-16:1)  (lipid particle)
   Genes: LDH1 or TGL4 or TGL3 or TGL5

315. diacylglycerol acyltransferase (1-18:1, 2-16:1, 3-16:1), lipid particle
   palmitoleoyl-CoA(4-) + diglyceride (1-18:1, 2-16:1) → CoA + triglyceride (1-18:1, 2-16:1, 3-16:1)  (lipid particle)
   Genes: DGA1

316. TAG lipase (1-18:1, 2-16:1, 3-16:1), lipid particle
   triglyceride (1-18:1, 2-16:1, 3-16:1) + H2O → H+ + palmitoleate + diglyceride (1-18:1, 2-16:1)  (lipid particle)
   Genes: LDH1 or TGL4 or TGL3 or TGL5

317. diacylglycerol acyltransferase (1-18:1, 2-16:1, 3-18:0), lipid particle
   stearoyl-CoA + diglyceride (1-18:1, 2-16:1) → CoA + triglyceride (1-18:1, 2-16:1, 3-18:0)  (lipid particle)
   Genes: DGA1

318. TAG lipase (1-18:1, 2-16:1, 3-18:0), lipid particle
   triglyceride (1-18:1, 2-16:1, 3-18:0) + H2O → H+ + stearate + diglyceride (1-18:1, 2-16:1)  (lipid particle)
   Genes: LDH1 or TGL4 or TGL3 or TGL5

319. diacylglycerol acyltransferase (1-18:1, 2-16:1, 3-18:1), lipid particle
   oleoyl-CoA + diglyceride (1-18:1, 2-16:1) → CoA + triglyceride (1-18:1, 2-16:1, 3-18:1)  (lipid particle)
   Genes: DGA1

320. TAG lipase (1-18:1, 2-16:1, 3-18:1), lipid particle
   triglyceride (1-18:1, 2-16:1, 3-18:1) + H2O → H+ + oleate + diglyceride (1-18:1, 2-16:1)  (lipid particle)
   Genes: LDH1 or TGL4 or TGL3 or TGL5

321. DAG lipase (1-18:1, 2-16:1), lipid particle
   diglyceride (1-18:1, 2-16:1) + H2O → H+ + palmitoleate + 1-monoglyceride (18:1)  (lipid particle)
   Genes: TGL3

322. MAG lipase (1-18:1), lipid particle
   H2O + 1-monoglyceride (18:1) → H+ + oleate + glycerol  (lipid particle)
   Genes: YJU3

323. diacylglycerol acyltransferase (1-18:1, 2-18:1, 3-16:0), lipid particle
   palmitoyl-CoA + diglyceride (1-18:1, 2-18:1) → CoA + triglyceride (1-18:1, 2-18:1, 3-16:0)  (lipid particle)
   Genes: DGA1

324. TAG lipase (1-18:1, 2-18:1, 3-16:0), lipid particle
   triglyceride (1-18:1, 2-18:1, 3-16:0) + H2O → H+ + palmitate + diglyceride (1-18:1, 2-18:1)  (lipid particle)
   Genes: LDH1 or TGL4 or TGL3 or TGL5

325. diacylglycerol acyltransferase (1-18:1, 2-18:1, 3-16:1), lipid particle
   palmitoleoyl-CoA(4-) + diglyceride (1-18:1, 2-18:1) → CoA + triglyceride (1-18:1, 2-18:1, 3-16:1)  (lipid particle)
   Genes: DGA1

326. TAG lipase (1-18:1, 2-18:1, 3-16:1), lipid particle
   triglyceride (1-18:1, 2-18:1, 3-16:1) + H2O → H+ + palmitoleate + diglyceride (1-18:1, 2-18:1)  (lipid particle)
   Genes: LDH1 or TGL4 or TGL3 or TGL5

327. diacylglycerol acyltransferase (1-18:1, 2-18:1, 3-18:0), lipid particle
   stearoyl-CoA + diglyceride (1-18:1, 2-18:1) → CoA + triglyceride (1-18:1, 2-18:1, 3-18:0)  (lipid particle)
   Genes: DGA1

328. TAG lipase (1-18:1, 2-18:1, 3-18:0), lipid particle
   triglyceride (1-18:1, 2-18:1, 3-18:0) + H2O → H+ + stearate + diglyceride (1-18:1, 2-18:1)  (lipid particle)
   Genes: LDH1 or TGL4 or TGL3 or TGL5

329. diacylglycerol acyltransferase (1-18:1, 2-18:1, 3-18:1), lipid particle
   oleoyl-CoA + diglyceride (1-18:1, 2-18:1) → CoA + triglyceride (1-18:1, 2-18:1, 3-18:1)  (lipid particle)
   Genes: DGA1

330. TAG lipase (1-18:1, 2-18:1, 3-18:1), lipid particle
   triglyceride (1-18:1, 2-18:1, 3-18:1) + H2O → H+ + oleate + diglyceride (1-18:1, 2-18:1)  (lipid particle)
   Genes: LDH1 or TGL4 or TGL3 or TGL5

331. DAG lipase (1-18:1, 2-18:1), lipid particle
   diglyceride (1-18:1, 2-18:1) + H2O → H+ + oleate + 1-monoglyceride (18:1)  (lipid particle)
   Genes: TGL3

Subsystem: Glycerolipid metabolism